AGORA2 Agrobacterium tumefaciens str Cherry 2E 2 2: Citric acid cycle
Organism: Agrobacterium tumefaciens str Cherry 2E 2 2
26 reactions and 27 genes.

reaction | equation | compartment | EC | gene rule | PMID
succinate dehyrdogenase | FADH2 + Ubiquinone-8 ⇌ FAD + Ubiquinol-8 | cytosol | 1.3.99.1 | (H009_RS19565 and (H009_RS19560 or H009_RS21490)) or H009_RS19550 or H009_RS19555 | -
3-Carboxy-1-hydroxypropyl-ThPP:lipoamide | 3-Carboxy-1-hydroxypropyl-ThPP + lipoamide ⇌ S-Succinyldihydrolipoamide + Thiamine diphosphate | cytosol | 1.2.4.2 | 1281779.3.4064_11.peg or 1281779.3.4065_12.peg or 1281779.3.4068_13.peg | -
2-oxoglutarate dehydrogenase | 2-Oxoglutarate + H+ + Thiamine diphosphate → 3-Carboxy-1-hydroxypropyl-ThPP + CO2 | cytosol | 1.2.4.2 | 1281779.3.4064_11.peg or 1281779.3.4065_12.peg or 1281779.3.4068_13.peg | -
Aconitase | Citrate ⇌ Isocitrate | cytosol | 4.2.1.3 | - | -
aconitase (half-reaction B, Isocitrate hydro-lyase) | cis-Aconitate + H2O ⇌ Isocitrate | cytosol | 4.2.1.3 | H009_RS10925 or (unknown gene and (H009_RS05535 or H009_RS06080)) | -
isocitrate dehydrogenase NAD irreversible | Isocitrate + NAD+ → 2-Oxoglutarate + CO2 + NADH | cytosol | - | - | -
Isocitrate Dehydrogenase (NADP) | Isocitrate + NADP+ → 2-Oxoglutarate + CO2 + NADPH | cytosol | 1.1.1.42 | 1281779.3.1037_7.peg | -
Isocitrate lyase | Isocitrate → glyoxylate + Succinate | cytosol | 4.1.3.1 | 1281779.3.81_41.peg | -
succinate dehydrogenase | FAD + Succinate ⇌ FADH2 + Fumarate | cytosol | 1.3.5.2 | - | -
fumarate reductase | Fumarate + Menaquinol 8 → Menaquinone 8 + Succinate | cytosol | 1.3.99.1 | 1281779.3.4056_22.peg or 1281779.3.4057_23.peg | -
Malate dehydrogenase (menaquinone 8 as acceptor) | L-malate + Menaquinone 8 → Menaquinol 8 + Oxaloacetate | cytosol | 1.1.5.4 | 1281779.3.1091_40.peg | -
citrate synthase | Acetyl-CoA + H2O + Oxaloacetate → Citrate + CoA + H+ | cytosol | 2.3.3.1, 2.3.3.16, 2.3.3.3 | - | -
aconitase (half-reaction A, Citrate hydro-lyase) | Citrate ⇌ cis-Aconitate + H2O | cytosol | 4.2.1.3 | H009_RS10925 or ((H009_RS06080 or H009_RS05535) and unknown gene) | -
Oxaloacetate synthase, reversible | Citrate + CoA + H+ ⇌ Acetyl-CoA + H2O + Oxaloacetate | cytosol | 2.3.3.1, 2.3.3.3, 4.1.3.7 | 1281779.3.2005.peg | -
Malate Dehydrogenase | L-malate + NAD+ ⇌ H+ + NADH + Oxaloacetate | cytosol | 1.1.1.299, 1.1.1.37 | 1281779.3.4060_38.peg | -
phosphoenolpyruvate carboxykinase | ATP + Oxaloacetate → ADP + CO2 + Phosphoenolpyruvate | cytosol | 4.1.1.49 | 1281779.3.1824_20.peg | -
succinate dehydrogenase (irreversible) (menaquinone8) | Menaquinone 8 + Succinate → Fumarate + Menaquinol 8 | cytosol | - | 1281779.3.4054_29.peg or 1281779.3.4055_33.peg or 1281779.3.4445_27.peg | -
fumarate reductase | 2-Demethylmenaquinol 8 + Fumarate → 2-Demethylmenaquinone 8 + Succinate | cytosol | 1.3.99.1 | 1281779.3.4056_22.peg or 1281779.3.4057_23.peg | -
succinate dehydrogenase (irreversible) | Ubiquinone-8 + Succinate → Fumarate + Ubiquinol-8 | cytosol | 1.3.5.2 | 1281779.3.4054_29.peg or 1281779.3.4055_33.peg or 1281779.3.4445_27.peg | -
fumarate reductase | Fumarate + Ubiquinol-8 → Ubiquinone-8 + Succinate | cytosol | 1.3.99.1 | - | -
succinyl-CoA synthetase (ADP-forming) | ATP + CoA + Succinate ⇌ ADP + phosphate + Succinyl-CoA | cytosol | 6.2.1.5 | 1281779.3.4061_21.peg or 1281779.3.4062_20.peg | -
succinyl-CoA:enzyme N6-(dihydrolipoyl)lysine S-succinyltransferase, irreversible | dihydrolipoamide + Succinyl-CoA → S-Succinyldihydrolipoamide + CoA | cytosol | - | 1281779.3.4064_11.peg or 1281779.3.4065_12.peg or 1281779.3.4068_13.peg | -
Fumarase | Fumarate + H2O ⇌ L-malate | cytosol | 4.2.1.2 | 1281779.3.5021_36.peg | -
(S)-Malate:FAD oxidoreductase, irreversible | FAD + L-malate → FADH2 + Oxaloacetate | cytosol | - | H009_RS05295 | -
Malate dehydrogenase (ubiquinone 8 as acceptor) | L-malate + Ubiquinone-8 → Oxaloacetate + Ubiquinol-8 | cytosol | 1.1.5.4 | 1281779.3.1091_40.peg | -
malic enzyme (NAD) | L-malate + NAD+ → CO2 + NADH + Pyruvate | cytosol | 1.1.1.38 | H009_RS05980 | -